AGORA2 Acinetobacter baumannii ABNIH4: Glycolysis/gluconeogenesis
Organism: Acinetobacter baumannii ABNIH4
25 reactions and 35 genes.

1. alcohol dehydrogenase (ethanol) (ALCD2x), EC 1.1.1.1, 1.1.1.71
   Ethanol + Nicotinamide adenine dinucleotide <-> Acetaldehyde + proton + Nicotinamide adenine dinucleotide - reduced  (cytosol)
   Genes: ABNIH4_RS38305 or ABNIH4_RS24450 or ABNIH4_RS37175 or ABNIH4_RS39350 or ABNIH4_RS29825 or ABNIH4_RS38085
   Rhea 25293; KEGG R00754; MetaNetX MNXR95725

2. Aldehyde Dehydrogenase (Acetaldehyde, NAD) (ALDD2x), EC 1.2.1.3, 1.2.1.5
   Acetaldehyde + Water + Nicotinamide adenine dinucleotide -> Acetate + 2 proton + Nicotinamide adenine dinucleotide - reduced  (cytosol)
   Genes: ABNIH4_RS38350 or ABNIH4_RS21490 or ABNIH4_RS37785 or ABNIH4_RS24880 or ABNIH4_RS38070 or ABNIH4_RS26375 or ABNIH4_RS27610
   Rhea 25297; KEGG R00710; MetaNetX MNXR95749

3. Acetyl Coenzyme A Synthetase (ACS), EC 6.2.1.1
   Acetate + ATP + Coenzyme A -> Acetyl-CoA + AMP + Diphosphate  (cytosol)
   Genes: ABNIH4_RS33475
   Rhea 23179; KEGG R00235; MetaNetX MNXR95413

4. pyruvate dehydrogenase (dihydrolipoamide) reversible (PDHbr), EC 2.3.1.12
   S-Acetyldihydrolipoamide + Coenzyme A <-> Acetyl-CoA + dihydrolipoamide  (cytosol)
   Genes: ABNIH4_RS33565
   MetaNetX MNXR55828

5. pyruvate dehydrogenase (dihydrolipoamide dehydrogenase) (PDHc), EC 1.8.1.4
   dihydrolipoamide + Nicotinamide adenine dinucleotide -> proton + lipoamide + Nicotinamide adenine dinucleotide - reduced  (cytosol)
   Genes: ABNIH4_RS33395 or ABNIH4_RS37260 or ABNIH4_RS23080
   MetaNetX MNXR55548

6. Thiamin diphosphate carboxylase (THMPPC)
   Acetaldehyde + Thiamine diphosphate <-> Hydroxy ethyl Thiamin diphosphate  (cytosol)
   Genes: ABNIH4_RS26385
   MetaNetX MNXR73687

7. aldehyde dehydrogenase D glyceraldehyde NAD (ALDD8x)
   D-Glyceraldehyde + Water + Nicotinamide adenine dinucleotide -> D-glycerate + 2 proton + Nicotinamide adenine dinucleotide - reduced  (cytosol)
   Genes: ABNIH4_RS38070 or ABNIH4_RS26375 or ABNIH4_RS27610 or ABNIH4_RS24880 or ABNIH4_RS37785 or ABNIH4_RS21490 or ABNIH4_RS38350

8. Enolase (ENO), EC 4.2.1.11
   D-Glycerate 2-phosphate <-> Water + Phosphoenolpyruvate  (cytosol)
   Genes: 992405.3.2986_3.peg
   Rhea 10167; KEGG R00658; MetaNetX MNXR97932

9. Pyruvate Kinase (PYK), EC 2.7.1.40
   ADP + proton + Phosphoenolpyruvate -> ATP + Pyruvate  (cytosol)
   Rhea 18160; KEGG R00200; MetaNetX MNXR103371

10. L-Lactate Dehydrogenase (LDH_L), EC 1.1.1.27
   L-lactate + Nicotinamide adenine dinucleotide <-> proton + Nicotinamide adenine dinucleotide - reduced + Pyruvate  (cytosol)
   Genes: ABNIH4_RS21365
   Rhea 23447; KEGG R00703; MetaNetX MNXR101040

11. phosphoenolpyruvate synthase (PPS), EC 2.7.9.2
   ATP + Water + Pyruvate -> AMP + 2 proton + Phosphoenolpyruvate + hydrogenphosphate  (cytosol)
   Genes: ABNIH4_RS23975
   MetaNetX MNXR4414

12. fructose-1-phosphate kinase (FRUK), EC 2.7.1.56
   ATP + D-Fructose 1-phosphate -> ADP + D-Fructose 1,6-bisphosphate + proton  (cytosol)
   Genes: unknown gene and ABNIH4_RS35240
   MetaNetX MNXR2301

13. Fructose-Bisphosphate Aldolase (FBA), EC 4.1.2.13
   D-Fructose 1,6-bisphosphate <-> Dihydroxyacetone phosphate + Glyceraldehyde 3-phosphate  (cytosol)
   Genes: 992405.3.730_5.peg
   Rhea 14732; KEGG R01068; MetaNetX MNXR99459

14. Triose-Phosphate Isomerase (TPI), EC 5.3.1.1
   Dihydroxyacetone phosphate <-> Glyceraldehyde 3-phosphate  (cytosol)
   Genes: 992405.3.1180_45.peg
   KEGG R01015; MetaNetX MNXR104918

15. Glyceraldehyde-3-Phosphate Dehydrogenase (GAPD), EC 1.2.1.12, 1.2.1.59
   Glyceraldehyde 3-phosphate + Nicotinamide adenine dinucleotide + hydrogenphosphate <-> 3-Phospho-D-glyceroyl phosphate + proton + Nicotinamide adenine dinucleotide - reduced  (cytosol)
   Genes: 992405.3.1334_13.peg or 992405.3.2816_11.peg
   Rhea 10303; KEGG R01061; MetaNetX MNXR100040

16. D-Glyceraldehyde-3-phosphate:NADP+ oxidoreductase(phosphorylating) (GAPD_NADP), EC 1.2.1.13, 1.2.1.59
   Glyceraldehyde 3-phosphate + Nicotinamide adenine dinucleotide phosphate + hydrogenphosphate <-> 3-Phospho-D-glyceroyl phosphate + proton + Nicotinamide adenine dinucleotide phosphate - reduced  (cytosol)
   Genes: 992405.3.1003_15.peg or 992405.3.1334_13.peg
   MetaNetX MNXR50925

17. Phosphoglycerate Kinase (PGK), EC 2.7.2.3
   3-Phospho-D-glycerate + ATP <-> 3-Phospho-D-glyceroyl phosphate + ADP  (cytosol)
   Genes: 992405.3.732_30.peg
   Rhea 14804; KEGG R01512; MetaNetX MNXR102538

18. Fructose-Bisphosphatase (FBP), EC 3.1.3.11
   D-Fructose 1,6-bisphosphate + Water -> D-Fructose 6-phosphate + hydrogenphosphate  (cytosol)
   Genes: 992405.3.942_8.peg
   MetaNetX MNXR99465

19. beta-D-Glucose 6-phosphate ketol-isomerase (G6PI3), EC 5.3.1.9
   beta-D-glucose 6-phosphate <-> D-Fructose 6-phosphate  (cytosol)
   Genes: ABNIH4_RS21335
   MetaNetX MNXR82946

20. Glucose-6-Phosphate Isomerase (PGI), EC 5.3.1.9
   D-Glucose 6-phosphate <-> D-Fructose 6-phosphate  (cytosol)
   Genes: 992405.3.34_27.peg
   MetaNetX MNXR102535

21. Phosphoenolpyruvate Carboxykinase (GTP) (PEPCK), EC 4.1.1.32
   GTP + Oxaloacetate -> Carbon dioxide + GDP + Phosphoenolpyruvate  (cytosol)
   Genes: 992405.3.3679_21.peg
   MetaNetX MNXR69652

22. Phosphofructokinase (PFK_2), EC 2.7.1.11
   ATP + D-Tagatose 6-phosphate -> ADP + proton + D-Tagatose 1,6-biphosphate  (cytosol)
   Genes: unknown gene and ABNIH4_RS35240
   MetaNetX MNXR4173

23. Phosphoglycerate Mutase (PGM), EC 5.4.2.1, 5.4.2.11, 5.4.2.12
   D-Glycerate 2-phosphate <-> 3-Phospho-D-glycerate  (cytosol)
   Genes: 992405.3.9_34.peg
   Rhea 15904; KEGG R01518; MetaNetX MNXR102547

24. Phosphoglucomutase (PGMT), EC 5.4.2.2, 5.4.2.5, 5.4.2.8
   D-Glucose 1-phosphate <-> D-Glucose 6-phosphate  (cytosol)
   Genes: ABNIH4_RS32045
   KEGG R08639; MetaNetX MNXR102548

25. alpha-D-Glucose 6-phosphate ketol-isomerase (G6PI), EC 5.3.1.9
   D-Glucose 6-phosphate <-> beta-D-glucose 6-phosphate  (cytosol)
   Genes: ABNIH4_RS21335
   MetaNetX MNXR69084

Genes: ABNIH4_RS33475, ABNIH4_RS38305, ABNIH4_RS24450, ABNIH4_RS37175, ABNIH4_RS39350, ABNIH4_RS29825, ABNIH4_RS38085, ABNIH4_RS38350, ABNIH4_RS21490, ABNIH4_RS37785, ABNIH4_RS24880, ABNIH4_RS38070, ABNIH4_RS26375, ABNIH4_RS27610, 992405.3.2986_3.peg, 992405.3.730_5.peg, 992405.3.942_8.peg, ABNIH4_RS35240, ABNIH4_RS21335, 992405.3.1334_13.peg, 992405.3.2816_11.peg, 992405.3.1003_15.peg, ABNIH4_RS21365, ABNIH4_RS33565, ABNIH4_RS33395, ABNIH4_RS37260, ABNIH4_RS23080, 992405.3.3679_21.peg, 992405.3.34_27.peg, 992405.3.732_30.peg, 992405.3.9_34.peg, ABNIH4_RS32045, ABNIH4_RS23975, ABNIH4_RS26385, 992405.3.1180_45.peg